# Dimethyl Sulfoxide Electron Transfer (SMP0462821)

Organism: Sulfolobus solfataricus P2
Category: Metabolite Pathway / Metabolic
Propagated by homology from SMP0001906

## Summary
The pathway can start in various spots. First step in this case starts with NADH interacting with a menaquinone oxidoreductase resulting in the release of a NADH and a hydrogen Ion, at the same time in the inner membrane a menaquinone interacts with 2 electrons and 2 hydrogen ions thus releasing a menaquinol. This allows for 4 hydrogen ions to be transferred from the cytosol to the periplasmic space. The menaquinol then interacts with a dimethyl sulfoxide reductase resulting in the release of 2 hydrogen ion and 2 electrons. At the same time dimethyl sulfoxide and 2 hydrogen ions interact with the enzyme resulting in the release of a dimethyl sulfide and a water molecule, this reaction happening in the periplasmic space. The second set of reactions starts with a hydrogen interacting with a menaquinone oxidoreductase resulting in the release of two electrons being released into the inner membrane which then react with with 2 hydrogen ion and a menaquinone to produce a menaquinol. This menaquinol then reacts with a trimethylamine N-oxide reductase following the same steps as mentioned before. The third set of reactions starts with with formate interacting with a formate dehydrogenase-O resulting in a release of carbon dioxide and a hydrogen ion, this releases 2 electrons that interact with a menaquinone and two hydrogen ions. This releases a menaquinol which then reacts with a trimethylamine N-oxide reductase following the same steps as mentioned before